AGORA2 Escherichia coli P12b: Arginine and proline metabolism
Organism: Escherichia coli P12b
34 reactions and 29 genes.

1. 5-deoxyadenosine nuclosidase (5DOAN)
   5-Deoxyadenosine + H2O => 5-deoxyribose + Adenine  (cytosol)

2. acetylglutamate kinase (ACGK), EC 2.7.2.8
   N-acetyl-L-glutamate(2-) + ATP => N-acetyl-L-gamma-glutamyl phosphate(3-) + ADP  (cytosol)
   Genes: Escherichia_coli_P12b__.RAST.CDS.4570
   MetaNetX MNXR382

3. Trans-aconitate methyltransferase (ACONMT), EC 2.1.1.144
   trans-Aconitate + S-Adenosyl-L-methionine => E-3-carboxy-2-pentenedioate 6-methyl ester + S-Adenosyl-L-homocysteine  (cytosol)
   Genes: Escherichia_coli_P12b__.RAST.CDS.1747
   MetaNetX MNXR441

4. acetylornithine transaminase (ACOTA), EC 2.6.1.11
   N(2)-acetyl-L-ornithine + 2-Oxoglutarate <=> 2-acetamido-5-oxopentanoate + L-glutamate  (cytosol)
   Genes: Escherichia_coli_P12b__.RAST.CDS.3897
   MetaNetX MNXR30610

5. glutamate 5-kinase (GLU5K), EC 2.7.2.11
   ATP + L-glutamate => ADP + L-Glutamate 5-phosphate  (cytosol)
   Genes: Escherichia_coli_P12b__.RAST.CDS.291
   MetaNetX MNXR32778

6. Glutamate-5-semialdehyde dehydrogenase, reversible (G5SDr), EC 1.2.1.41
   L-Glutamate 5-phosphate + H+ + NADPH <=> L-Glutamate 5-semialdehyde + NADP+ + phosphate  (cytosol)
   Genes: Escherichia_coli_P12b__.RAST.CDS.292
   MetaNetX MNXR2454

7. Adenosylmethionine Decarboxylase (ADMDC), EC 4.1.1.50
   S-Adenosyl-L-methionine + H+ => S-Adenosylmethioninamine + CO2  (cytosol)
   Genes: Escherichia_coli_P12b__.RAST.CDS.119
   Rhea 15984; KEGG R00178; MetaNetX MNXR95455

8. allophanate hydrolase (ALPHNH), EC 3.5.1.54
   Allophanate + H2O + 3 H+ => 2 CO2 + 2 Ammonium  (cytosol)
   Genes: Escherichia_coli_P12b__.RAST.CDS.733 and Escherichia_coli_P12b__.RAST.CDS.734
   MetaNetX MNXR81667

9. amidase (AMID), EC 3.5.1.4
   4-Guanidinobutanamide + H2O => 4-Guanidinobutanoate + Ammonium  (cytosol)
   Genes: Escherichia_coli_P12b__.RAST.CDS.227 or Escherichia_coli_P12b__.RAST.CDS.651
   MetaNetX MNXR81677

10. amidase (AMID2), EC 3.5.1.4
   H2O + 2-Phenylacetamide => Ammonium + phenylacetate  (cytosol)
   Genes: Escherichia_coli_P12b__.RAST.CDS.651 or Escherichia_coli_P12b__.RAST.CDS.227
   MetaNetX MNXR81678

11. amidase (AMID4), EC 3.5.1.4
   Acetamide + H2O => Acetate + Ammonium  (cytosol)
   Genes: Escherichia_coli_P12b__.RAST.CDS.651 or Escherichia_coli_P12b__.RAST.CDS.227
   MetaNetX MNXR81680

12. amidase (AMID5), EC 3.5.1.4
   Acrylamide + H2O => acrylate + Ammonium  (cytosol)
   Genes: Escherichia_coli_P12b__.RAST.CDS.227 or Escherichia_coli_P12b__.RAST.CDS.651
   MetaNetX MNXR81681

13. arginine decarboxylase (ARGDC), EC 4.1.1.19
   L-arginine + H+ => agmatinium(2+) + CO2  (cytosol)
   Genes: Escherichia_coli_P12b__.RAST.CDS.4731 or Escherichia_coli_P12b__.RAST.CDS.3419
   MetaNetX MNXR778

14. agmatinase (AGMT), EC 3.5.3.11
   agmatinium(2+) + H2O => Putrescine + Urea  (cytosol)
   Genes: Escherichia_coli_P12b__.RAST.CDS.3418
   MetaNetX MNXR558

15. Putrescine Transaminase (PTRCTA), EC 2.6.1.29
   2-Oxoglutarate + Putrescine => 4-Aminobutanal + L-glutamate  (cytosol)
   Genes: Escherichia_coli_P12b__.RAST.CDS.3599
   MetaNetX MNXR32288

16. Arginine succinyltransferase (AST), EC 2.3.1.109
   L-arginine + Succinyl-CoA => CoA + H+ + N2-Succinyl-L-arginine  (cytosol)
   Genes: Escherichia_coli_P12b__.RAST.CDS.1497
   MetaNetX MNXR879

17. Succinylarginine dihydrolase (SADH), EC 2.6.1.69
   2 H2O + 2 H+ + N2-Succinyl-L-arginine => CO2 + 2 Ammonium + N2-Succinyl-L-ornithine  (cytosol)
   Genes: Escherichia_coli_P12b__.RAST.CDS.1499
   MetaNetX MNXR84149

18. Succinylornithine transaminase (SOTA), EC 2.6.1.81
   2-Oxoglutarate + N2-Succinyl-L-ornithine => L-glutamate + N2-Succinyl-L-glutamate 5-semialdehyde  (cytosol)
   Genes: Escherichia_coli_P12b__.RAST.CDS.1496
   MetaNetX MNXR32423

19. Succinylglutamic semialdehyde dehydrogenase (SGSAD), EC 1.2.1.71
   H2O + NAD+ + N2-Succinyl-L-glutamate 5-semialdehyde => 2 H+ + NADH + N2-Succinyl-L-glutamate  (cytosol)
   Genes: Escherichia_coli_P12b__.RAST.CDS.1498
   MetaNetX MNXR4831

20. Succinylglutamate desuccinylase (SGDS), EC 3.5.1.96
   H2O + N2-Succinyl-L-glutamate => L-glutamate + Succinate  (cytosol)
   Genes: Escherichia_coli_P12b__.RAST.CDS.1500
   MetaNetX MNXR32394

21. Carbamate kinase (CBMK)
   ATP + CO2 + Ammonium => ADP + Carbamoyl phosphate + 2 H+  (cytosol)
   Genes: Escherichia_coli_P12b__.RAST.CDS.567 or Escherichia_coli_P12b__.RAST.CDS.367

22. L-Erythro-4-Hydroxyglutamate:2-Oxoglutarate Aminotransferase (EHGLAT), EC 2.6.1.1
   2-Oxoglutarate + erythro-4-hydroxy-L-glutamate(1-) => 4-hydroxy-2-oxoglutarate(2-) + L-glutamate  (cytosol)
   Genes: Escherichia_coli_P12b__.RAST.CDS.1005
   MetaNetX MNXR33771

23. 2-dehydro-3-deoxy-phosphogluconate aldolase (DDPGA), EC 4.1.2.14
   4-hydroxy-2-oxoglutarate(2-) <=> glyoxylate + Pyruvate  (cytosol)
   Genes: Escherichia_coli_P12b__.RAST.CDS.1377 and Escherichia_coli_P12b__.RAST.CDS.1377
   MetaNetX MNXR1487

24. gamma-glutamyl-gamma aminobutyric acid dehydrogenase (GGGABADr), EC 1.2.1.-
   gamma-glutamyl-gamma-butyraldehyde + H2O + NADP+ <=> gamma-glutamyl-gamma aminobutyric acid + 2 H+ + NADPH  (cytosol)
   Genes: Escherichia_coli_P12b__.RAST.CDS.2011
   MetaNetX MNXR2598

25. Gamma-glutamyl-gamma aminobutyric acid dehydrogenase, NAD (GGGABARr), EC 1.2.1.-
   gamma-glutamyl-gamma-butyraldehyde + H2O + NAD+ <=> gamma-glutamyl-gamma aminobutyric acid + 2 H+ + NADH  (cytosol)
   Genes: Escherichia_coli_P12b__.RAST.CDS.2011
   MetaNetX MNXR85589

26. methylthioadenosine nucleosidase (MTAN), EC 3.2.2.16
   5-Methylthioadenosine + H2O => 5-Methylthio-D-ribose + Adenine  (cytosol)
   Genes: Escherichia_coli_P12b__.RAST.CDS.163 and Escherichia_coli_P12b__.RAST.CDS.163
   MetaNetX MNXR3638

27. L-ProlineNADP+ 5-oxidoreductase (P5CRyr), EC 1.5.1.2
   NADP+ + L-proline <=> 1-Pyrroline-5-carboxylate + 2 H+ + NADPH  (cytosol)
   Genes: Escherichia_coli_P12b__.RAST.CDS.428
   MetaNetX MNXR7299

28. L-ProlineNAD+ 5-Oxidoreductase (PRO1x), EC 1.5.1.2, 1.5.99.8
   NAD+ + L-proline => 1-Pyrroline-5-carboxylate + 2 H+ + NADH  (cytosol)
   Genes: Escherichia_coli_P12b__.RAST.CDS.428
   Rhea 14108; KEGG R01248; MetaNetX MNXR102303

29. Proline Dehydrogenase (PROD2), EC 1.5.-.-, 1.5.99.8
   FAD + L-proline => 1-Pyrroline-5-carboxylate + FADH2 + H+  (cytosol)
   Genes: Escherichia_coli_P12b__.RAST.CDS.1095
   KEGG R10507; MetaNetX MNXR103187

30. Proline dehydrogenase (trans-4-Hydroxy-L-proline) (PROD3), EC 1.5.99.8
   trans-4-hydroxy-L-proline + FAD <=> L-1-Pyrroline-3-hydroxy-5-carboxylate + FADH2 + H+  (cytosol)
   Genes: Escherichia_coli_P12b__.RAST.CDS.1095
   MetaNetX MNXR85051

31. Glutathionylspermidine amidase (GSPMDA), EC 3.5.1.78
   Glutathionylspermidine + H2O => Reduced glutathione + Spermidine  (cytosol)
   Genes: Escherichia_coli_P12b__.RAST.CDS.3491
   MetaNetX MNXR2822

32. Glutathionylspermidine synthetase (GSPMDS), EC 6.3.1.8
   ATP + Reduced glutathione + Spermidine => ADP + Glutathionylspermidine + H+ + phosphate  (cytosol)
   Genes: Escherichia_coli_P12b__.RAST.CDS.3491
   MetaNetX MNXR2823

33. Spermidine acetyltransferase (SPMDAT1), EC 2.3.1.57
   Acetyl-CoA + Spermidine => N(1)-acetylspermidinium(2+) + CoA + H+  (cytosol)
   Genes: Escherichia_coli_P12b__.RAST.CDS.1676
   MetaNetX MNXR104491

34. Spermidine acetyltransferase (N8) (SPMDAT2), EC 2.3.1.57, 2.6.1.29
   Acetyl-CoA + Spermidine => CoA + H+ + N(8)-acetylspermidinium(2+)  (cytosol)
   Genes: Escherichia_coli_P12b__.RAST.CDS.1676
   MetaNetX MNXR104492